Pentose and glucuronate interconversions in Sulfurimonas denitrificans (strain ATCC 33889 / DSM 1251)
Subsystem of Path2Models BMID000000141216, a genome-scale metabolic model of Sulfurimonas denitrificans (strain ATCC 33889 / DSM 1251). It holds 3 reactions and 7 genes.
The model assigns no subsystems; reactions are grouped by the KEGG pathway of their KEGG reaction, so a group may be only a fragment of its pathway. Arrows are two-way because the pipeline did not curate directions.

reaction | equation | compartment | EC | gene rule | PMID
MNXR4653_i: D-Ribulose-5-phosphate 3-epimerase | D-xylulose 5-phosphate(2-) ⇌ D-ribulose 5-phosphate(2-) | intracellular | 5.1.3.1 | Suden_1605 or MetaCyc_GH9P_1654_MONOMER | -
MNXR37123_i: UTP:alpha-D-glucose-1-phosphate uridylyltransferase | H(+) + diphosphate(3-) + UDP-D-glucose(2-) ⇌ H(+) + UTP (3-) + alpha-D-glucose 1-phosphate(2-) | intracellular | 2.7.7.9 | Suden_1473 or MetaCyc_GH9P_1522_MONOMER | -
MNXR24865_i: UDP-glucose:NAD+ 6-oxidoreductase | H2O + UDP-D-glucose(2-) + 2 NAD(+) ⇌ 3 H(+) + 2 NADH(2-) + UDP-alpha-D-glucuronate(3-) | intracellular | 1.1.1.22 | Suden_1968 or MetaCyc_GH9P_1471_MONOMER or MetaCyc_GH9P_2023_MONOMER | -

Genes: Suden_1605, MetaCyc_GH9P_1654_MONOMER, Suden_1473, MetaCyc_GH9P_1522_MONOMER, Suden_1968, MetaCyc_GH9P_1471_MONOMER, MetaCyc_GH9P_2023_MONOMER